Microbial metabolism in diverse environments - Mycobacterium lentiflavum (part 3 of 3)
KEGG pathway mlw01120
Organism: Mycobacterium lentiflavum (Prokaryotes > Bacteria > Actinomycetota > Mycobacterium)
Projected from a reference pathway through KEGG orthologs, so not all of it need apply to this organism.

[Further reactions]
Links 3-Hydroxy-5,9,17-trioxo-4,5:9,10-disecoandrosta-1(10),2-dien-4-oate and 3-[(3aS,4S,7aS)-7a-Methyl-1,5-dioxo-octahydro-1H-inden-4-yl]propanoate. 3-Hydroxy-5,9,17-trioxo-4,5:9,10-disecoandrosta-1(10),2-dien-4-oate + H2O <=> 3-[(3aS,4S,7aS)-7a-Methyl-1,5-dioxo-octahydro-1H-inden-4-yl]propanoate + (2Z,4Z)-2-Hydroxyhexa-2,4-dienoate (R09883, EC 3.7.1.17). Catalysed by 4,5:9,10-diseco-3-hydroxy-5,9,17-trioxoandrosta-1(10),2-diene-4-oate hydrolase: MJO58_19440, MJO58_25095.
3-[(3aS,4S,7aS)-7a-Methyl-1,5-dioxo-octahydro-1H-inden-4-yl]propanoate <=> 3-[(3aS,4S,7aS)-7a-Methyl-1,5-dioxo-octahydro-1H-inden-4-yl]propanoyl-CoA. ATP + 3-[(3aS,4S,7aS)-7a-Methyl-1,5-dioxo-octahydro-1H-inden-4-yl]propanoate + CoA <=> AMP + Diphosphate + 3-[(3aS,4S,7aS)-7a-Methyl-1,5-dioxo-octahydro-1H-inden-4-yl]propanoyl-CoA (R10769, EC 6.2.1.41). Catalysed by HIP---CoA ligase: MJO58_23390, fadD3 (MJO58_25035).
3-[(3aS,4S,7aS)-7a-Methyl-1,5-dioxo-octahydro-1H-inden-4-yl]propanoyl-CoA <=> 3-[(3aS,4S,5R,7aS)-5-Hydroxy-7a-methyl-1-oxooctahydro-1H-inden-4-yl]propanoyl-CoA (R13475, EC 1.1.-.-). Catalysed by hydroxylacyl dehydrogenase: MJO58_25025.
Cyclohexanone <=> epsilon-Caprolactone. Cyclohexanone + Oxygen + NADPH + H+ <=> epsilon-Caprolactone + NADP+ + H2O (R02231, EC 1.14.13.22). Catalysed by cyclohexanone monooxygenase: MJO58_01365.
N-Succinyl-LL-2,6-diaminoheptanedioate <=> LL-2,6-Diaminoheptanedioate. N-Succinyl-LL-2,6-diaminoheptanedioate + H2O <=> Succinate + LL-2,6-Diaminoheptanedioate (R02734, EC 3.5.1.18). Catalysed by succinyl-diaminopimelate desuccinylase: dapE (MJO58_20835).
LL-2,6-Diaminoheptanedioate <=> meso-2,6-Diaminoheptanedioate (R02735, EC 5.1.1.7). Catalysed by diaminopimelate epimerase: dapF (MJO58_09790).
meso-2,6-Diaminoheptanedioate <=> L-Lysine. meso-2,6-Diaminoheptanedioate <=> L-Lysine + CO2 (R00451, EC 4.1.1.20). Catalysed by diaminopimelate decarboxylase: lysA (MJO58_20225), lysA (MJO58_21790).
L-Fuculose 1-phosphate <=> (S)-Lactaldehyde + Glycerone phosphate. L-Fuculose 1-phosphate <=> Glycerone phosphate + (S)-Lactaldehyde (R02262, EC 4.1.2.17). Catalysed by L-fuculose-phosphate aldolase: MJO58_04990.
2-Hydroxycyclohexan-1-one <=> 1-Oxa-2-oxo-3-hydroxycycloheptane. NADPH + 2-Hydroxycyclohexan-1-one + H+ + Oxygen <=> NADP+ + 1-Oxa-2-oxo-3-hydroxycycloheptane + H2O (R06622, EC 1.14.13.22). Catalysed by cyclohexanone monooxygenase: MJO58_01365.
2-Carboxy-2,5-dihydro-5-oxofuran-2-acetate <=> 2-Oxo-2,3-dihydrofuran-5-acetate. 2-Carboxy-2,5-dihydro-5-oxofuran-2-acetate <=> 2-Oxo-2,3-dihydrofuran-5-acetate + CO2 (R03470, EC 4.1.1.44). Catalysed by 4-carboxymuconolactone decarboxylase: MJO58_21360, MJO58_23570, MJO58_24455.
D-Allose 6-phosphate <=> D-Allulose 6-phosphate (R09030, EC 5.3.1.6). Catalysed by ribose 5-phosphate isomerase B: MJO58_19115.
3-Hydroxy-3-(4-methylpent-3-en-1-yl)glutaryl-CoA <=> 7-Methyl-3-oxo-6-octenoyl-CoA. 3-Hydroxy-3-(4-methylpent-3-en-1-yl)glutaryl-CoA <=> 7-Methyl-3-oxo-6-octenoyl-CoA + Acetate (R08090, EC 4.1.3.4). Catalysed by hydroxymethylglutaryl-CoA lyase: MJO58_07150.
7-Methyl-3-oxo-6-octenoyl-CoA <=> 5-Methylhex-4-enoyl-CoA + Acetyl-CoA. 7-Methyl-3-oxo-6-octenoyl-CoA + CoA <=> 5-Methylhex-4-enoyl-CoA + Acetyl-CoA (R08091, EC 2.3.1.16). Catalysed by acetyl-CoA acyltransferase: MJO58_24955, MJO58_25015, MJO58_06420, MJO58_09445, MJO58_21185, MJO58_23680.
(2E)-5-Methylhexa-2,4-dienoyl-CoA <=> 3-Hydroxy-5-methylhex-4-enoyl-CoA. (2E)-5-Methylhexa-2,4-dienoyl-CoA + H2O <=> 3-Hydroxy-5-methylhex-4-enoyl-CoA (R08093, EC 4.2.1.17). Catalysed by enoyl-CoA hydratase: MJO58_11400, MJO58_19255, MJO58_21590; 3-hydroxyacyl-CoA dehydrogenase / enoyl-CoA hydratase / 3-hydroxybutyryl-CoA epimerase: MJO58_23340.
3-Hydroxy-5-methylhex-4-enoyl-CoA <=> 5-Methyl-3-oxo-4-hexenoyl-CoA. 3-Hydroxy-5-methylhex-4-enoyl-CoA + NAD+ <=> 5-Methyl-3-oxo-4-hexenoyl-CoA + NADH + H+ (R08094, EC 1.1.1.35). Catalysed by 3-hydroxyacyl-CoA dehydrogenase / enoyl-CoA hydratase / 3-hydroxybutyryl-CoA epimerase: MJO58_23340.
5-Methyl-3-oxo-4-hexenoyl-CoA <=> 3-Methylcrotonyl-CoA. 5-Methyl-3-oxo-4-hexenoyl-CoA + CoA <=> 3-Methylcrotonyl-CoA + Acetyl-CoA (R08095, EC 2.3.1.16). Catalysed by acetyl-CoA acyltransferase: MJO58_24955, MJO58_25015, MJO58_06420, MJO58_09445, MJO58_21185, MJO58_23680.
O-Phospho-L-serine <=> 3-Phosphonooxypyruvate. O-Phospho-L-serine + 2-Oxoglutarate <=> 3-Phosphonooxypyruvate + L-Glutamate (R04173, EC 2.6.1.52). Catalysed by phosphoserine aminotransferase: serC (MJO58_23185).
2,3,4,5-Tetrahydrodipicolinate <=> (2S,4S)-4-Hydroxy-2,3,4,5-tetrahydrodipicolinate. 2,3,4,5-Tetrahydrodipicolinate + NAD+ + H2O <=> (2S,4S)-4-Hydroxy-2,3,4,5-tetrahydrodipicolinate + NADH + H+ (R04198, EC 1.17.1.8). Catalysed by 4-hydroxy-tetrahydrodipicolinate reductase: MJO58_09535, dapB (MJO58_09545).
2,3,4,5-Tetrahydrodipicolinate <=> (2S,4S)-4-Hydroxy-2,3,4,5-tetrahydrodipicolinate. 2,3,4,5-Tetrahydrodipicolinate + NADP+ + H2O <=> (2S,4S)-4-Hydroxy-2,3,4,5-tetrahydrodipicolinate + NADPH + H+ (R04199, EC 1.17.1.8). Catalysed by 4-hydroxy-tetrahydrodipicolinate reductase: MJO58_09535, dapB.
Protoanemonin <=> cis-Acetylacrylate. Protoanemonin + H2O <=> cis-Acetylacrylate (R05510, EC 3.1.1.45). Catalysed by carboxymethylenebutenolidase: MJO58_15725, MJO58_21650.
2,3,4,5-Tetrahydrodipicolinate <=> N-Succinyl-2-L-amino-6-oxoheptanedioate. Succinyl-CoA + 2,3,4,5-Tetrahydrodipicolinate + H2O <=> CoA + N-Succinyl-2-L-amino-6-oxoheptanedioate (R04365, EC 2.3.1.117). Catalysed by 2,3,4,5-tetrahydropyridine-2,6-dicarboxylate N-succinyltransferase: dapD (MJO58_20840).
N-Succinyl-LL-2,6-diaminoheptanedioate <=> N-Succinyl-2-L-amino-6-oxoheptanedioate. N-Succinyl-LL-2,6-diaminoheptanedioate + 2-Oxoglutarate <=> N-Succinyl-2-L-amino-6-oxoheptanedioate + L-Glutamate (R04475, EC 2.6.1.17). Catalysed by acetylornithine/N-succinyldiaminopimelate aminotransferase: MJO58_12395; N-succinyldiaminopimelate aminotransferase: MJO58_23350.
cis-4-Carboxymethylenebut-2-en-4-olide <=> 2-Maleylacetate. cis-4-Carboxymethylenebut-2-en-4-olide + H2O <=> 2-Maleylacetate (R03893, EC 3.1.1.45). Catalysed by carboxymethylenebutenolidase: MJO58_15725, MJO58_21650.
1,2-Dichloroethane <=> 2-Chloroethanol. 1,2-Dichloroethane + H2O <=> 2-Chloroethanol + Hydrochloric acid (R05284, EC 3.8.1.5). Catalysed by haloalkane dehalogenase: MJO58_13765, MJO58_17555, MJO58_22175, MJO58_22190, MJO58_22200.
Chloroacetaldehyde <=> Chloroacetic acid. Chloroacetaldehyde + NAD+ + H2O <=> Chloroacetic acid + NADH + H+ (R05286, EC 1.2.1.3). Catalysed by aldehyde dehydrogenase (NAD+): MJO58_00520, MJO58_01385, MJO58_01665, MJO58_02235, MJO58_19480, MJO58_20870, MJO58_21190, MJO58_24470.
Chloroacetic acid <=> Glycolate. Chloroacetic acid + H2O <=> Glycolate + Hydrochloric acid (R05287, EC 3.8.1.2). Catalysed by 2-haloacid dehalogenase: MJO58_16950, MJO58_24320.
trans-1,3-Dichloropropene <=> trans-3-Chloro-2-propene-1-ol. trans-1,3-Dichloropropene + H2O <=> trans-3-Chloro-2-propene-1-ol + Hydrochloric acid (R05367, EC 3.8.1.5). Catalysed by haloalkane dehalogenase: MJO58_13765, MJO58_17555, MJO58_22175, MJO58_22190, MJO58_22200.
trans-3-Chloro-2-propene-1-ol <=> trans-3-Chloroallyl aldehyde. trans-3-Chloro-2-propene-1-ol + NAD+ <=> trans-3-Chloroallyl aldehyde + NADH + H+ (R05233, EC 1.1.1.1). Catalysed by S-(hydroxymethyl)glutathione dehydrogenase / alcohol dehydrogenase: MJO58_17600, MJO58_24505; alcohol dehydrogenase, propanol-preferring: MJO58_13855.
trans-3-Chloroallyl aldehyde <=> trans-3-Chloroacrylic acid. trans-3-Chloroallyl aldehyde + H2O <=> trans-3-Chloroacrylic acid + 2 H+ (R05237, EC 1.2.1.3). Catalysed by aldehyde dehydrogenase (NAD+): MJO58_00520, MJO58_01385, MJO58_01665, MJO58_02235, MJO58_19480, MJO58_20870, MJO58_21190, MJO58_24470.
cis-1,3-Dichloropropene <=> cis-3-Chloro-2-propene-1-ol. cis-1,3-Dichloropropene + H2O <=> cis-3-Chloro-2-propene-1-ol + Hydrochloric acid (R05368, EC 3.8.1.5). Catalysed by haloalkane dehalogenase: MJO58_13765, MJO58_17555, MJO58_22175, MJO58_22190, MJO58_22200.
cis-3-Chloro-2-propene-1-ol <=> cis-3-Chloroallyl aldehyde. cis-3-Chloro-2-propene-1-ol + NAD+ <=> cis-3-Chloroallyl aldehyde + NADH + H+ (R05234, EC 1.1.1.1). Catalysed by S-(hydroxymethyl)glutathione dehydrogenase / alcohol dehydrogenase: MJO58_17600, MJO58_24505; alcohol dehydrogenase, propanol-preferring: MJO58_13855.
cis-3-Chloroallyl aldehyde <=> cis-3-Chloroacrylic acid. cis-3-Chloroallyl aldehyde + H2O <=> cis-3-Chloroacrylic acid + 2 H+ (R05238, EC 1.2.1.3). Catalysed by aldehyde dehydrogenase (NAD+): MJO58_00520, MJO58_01385, MJO58_01665, MJO58_02235, MJO58_19480, MJO58_20870, MJO58_21190, MJO58_24470.
1,3,4,6-Tetrachloro-1,4-cyclohexadiene <=> 2,4,5-Trichloro-2,5-cyclohexadiene-1-ol. 1,3,4,6-Tetrachloro-1,4-cyclohexadiene + H2O <=> 2,4,5-Trichloro-2,5-cyclohexadiene-1-ol + Hydrochloric acid (R05369, EC 3.8.1.5). Catalysed by haloalkane dehalogenase: MJO58_13765, MJO58_17555, MJO58_22175, MJO58_22190, MJO58_22200.
2,4,5-Trichloro-2,5-cyclohexadiene-1-ol <=> 2,5-Dichloro-2,5-cyclohexadiene-1,4-diol. 2,4,5-Trichloro-2,5-cyclohexadiene-1-ol + H2O <=> 2,5-Dichloro-2,5-cyclohexadiene-1,4-diol + Hydrochloric acid (R05370, EC 3.8.1.5). Catalysed by haloalkane dehalogenase: MJO58_13765, MJO58_17555, MJO58_22175, MJO58_22190, MJO58_22200.
Phenylacetaldehyde <=> Phenylacetic acid. Phenylacetaldehyde + NAD+ + H2O <=> Phenylacetic acid + NADH + H+ (R02536, EC 1.2.1.39). Catalysed by phenylacetaldehyde dehydrogenase: MJO58_17780.
Benzoylacetyl-CoA <=> Benzoyl-CoA. Benzoylacetyl-CoA + CoA <=> Benzoyl-CoA + Acetyl-CoA (R05506, EC 2.3.1.16). Catalysed by acetyl-CoA acyltransferase: MJO58_24955, MJO58_25015, MJO58_06420, MJO58_09445, MJO58_21185, MJO58_23680.
3-(2,3-Dihydroxyphenyl)propanoate <=> 2-Hydroxy-6-oxonona-2,4-diene-1,9-dioate. 3-(2,3-Dihydroxyphenyl)propanoate + Oxygen <=> 2-Hydroxy-6-oxonona-2,4-diene-1,9-dioate (R04376, EC 1.13.11.16). Catalysed by 2,3-dihydroxyphenylpropionate 1,2-dioxygenase: MJO58_23860.
3-(3-Hydroxyphenyl)propanoic acid <=> 3-(2,3-Dihydroxyphenyl)propanoate. 3-(3-Hydroxyphenyl)propanoic acid + Oxygen + NADH + H+ <=> 3-(2,3-Dihydroxyphenyl)propanoate + H2O + NAD+ (R06786, EC 1.14.13.127). Catalysed by 3-(3-hydroxy-phenyl)propionate hydroxylase: MJO58_15560, MJO58_19435, MJO58_23865, MJO58_25825.
Phenylpropanoate <=> cis-3-(Carboxy-ethyl)-3,5-cyclo-hexadiene-1,2-diol. Phenylpropanoate + Oxygen + NADH + H+ <=> cis-3-(Carboxy-ethyl)-3,5-cyclo-hexadiene-1,2-diol + NAD+ (R06782, EC 1.14.12.19). Catalysed by 3-phenylpropionate/trans-cinnamate dioxygenase ferredoxin reductase component: MJO58_17175.
cis-2-Chloro-4-carboxymethylenebut-2-en-1,4-olide <=> 2-Chloromaleylacetate. cis-2-Chloro-4-carboxymethylenebut-2-en-1,4-olide + H2O <=> 2-Chloromaleylacetate (R05511, EC 3.1.1.45). Catalysed by carboxymethylenebutenolidase: MJO58_15725, MJO58_21650.
trans-4-Carboxymethylenebut-2-en-4-olide <=> 2-Maleylacetate. trans-4-Carboxymethylenebut-2-en-4-olide + H2O <=> 2-Maleylacetate (R06838, EC 3.1.1.45). Catalysed by carboxymethylenebutenolidase: MJO58_15725, MJO58_21650.
(R)-Limonene <=> Limonene-1,2-epoxide. (R)-Limonene + NADH + Oxygen + H+ <=> Limonene-1,2-epoxide + NAD+ + H2O (R06398, EC 1.14.13.107). Catalysed by limonene 1,2-monooxygenase: MJO58_14290, MJO58_25370.
Limonene-1,2-epoxide <=> Limonene-1,2-diol. Limonene-1,2-epoxide + H2O <=> Limonene-1,2-diol (R05784, EC 3.3.2.8). Catalysed by limonene-1,2-epoxide hydrolase: MJO58_09725, MJO58_14425, MJO58_14815.
2,5-Dichloro-carboxymethylenebut-2-en-4-olide <=> 2,5-Dichloro-4-oxohex-2-enedioate. 2,5-Dichloro-carboxymethylenebut-2-en-4-olide + H2O <=> 2,5-Dichloro-4-oxohex-2-enedioate (R06835, EC 3.1.1.45). Catalysed by carboxymethylenebutenolidase: MJO58_15725, MJO58_21650.
4'-Hydroxyacetophenone <=> 4-Hydroxyphenyl acetate. 4'-Hydroxyacetophenone + NADPH + H+ + Oxygen <=> 4-Hydroxyphenyl acetate + NADP+ + H2O (R06892, EC 1.14.13.84). Catalysed by 4-hydroxyacetophenone monooxygenase: MJO58_14125, MJO58_19375.
1-Hydroxymethylnaphthalene <=> 1-Naphthaldehyde. 1-Hydroxymethylnaphthalene + NAD+ <=> 1-Naphthaldehyde + NADH + H+ (R06917, EC 1.1.1.1). Catalysed by S-(hydroxymethyl)glutathione dehydrogenase / alcohol dehydrogenase: MJO58_17600, MJO58_24505; alcohol dehydrogenase, propanol-preferring: MJO58_13855.
(2-Naphthyl)methanol <=> 2-Naphthaldehyde. (2-Naphthyl)methanol + NAD+ <=> 2-Naphthaldehyde + NADH + H+ (R06927, EC 1.1.1.1). Catalysed by S-(hydroxymethyl)glutathione dehydrogenase / alcohol dehydrogenase: MJO58_17600, MJO58_24505; alcohol dehydrogenase, propanol-preferring: MJO58_13855.
2-Phenylacetamide <=> Phenylacetic acid. 2-Phenylacetamide + H2O <=> Phenylacetic acid + Ammonia (R02540, EC 3.5.1.4). Catalysed by amidase: MJO58_09070, MJO58_18425, MJO58_20565, MJO58_23975.
beta-1,2,3,4,5,6-Hexachlorocyclohexane <=> beta-2,3,4,5,6-Pentachlorocyclohexanol. beta-1,2,3,4,5,6-Hexachlorocyclohexane + H2O <=> beta-2,3,4,5,6-Pentachlorocyclohexanol + Hydrochloric acid (R07669, EC 3.8.1.5). Catalysed by haloalkane dehalogenase: MJO58_13765, MJO58_17555, MJO58_22175, MJO58_22190, MJO58_22200.
beta-2,3,4,5,6-Pentachlorocyclohexanol <=> beta-2,3,5,6-Tetrachloro-1,4-cyclohexanediol. beta-2,3,4,5,6-Pentachlorocyclohexanol + H2O <=> beta-2,3,5,6-Tetrachloro-1,4-cyclohexanediol + Hydrochloric acid (R07670, EC 3.8.1.5). Catalysed by haloalkane dehalogenase: MJO58_13765, MJO58_17555, MJO58_22175, MJO58_22190, MJO58_22200.
Thiobenzamide <=> Thiobenzamide S-oxide. Thiobenzamide + Oxygen + NADPH + H+ <=> Thiobenzamide S-oxide + NADP+ + H2O (R07836, EC 1.14.13.-). Catalysed by monooxygenase: MJO58_27075.
Thiobenzamide S-oxide <=> Thiobenzamide S,S-dioxide. Thiobenzamide S-oxide + NADPH + H+ + Oxygen <=> Thiobenzamide S,S-dioxide + NADP+ + H2O (R07837, EC 1.14.13.-). Catalysed by monooxygenase: MJO58_27075.
Benzamide <=> Benzoate. Benzamide + H2O <=> Benzoate + Ammonia (R05590, EC 3.5.1.4). Catalysed by amidase: MJO58_09070, MJO58_18425, MJO58_20565, MJO58_23975.
Trinitrotoluene <=> 4-Hydroxylamino-2,6-dinitrotoluene. Trinitrotoluene + 2 NADPH + 2 H+ <=> 4-Hydroxylamino-2,6-dinitrotoluene + 2 NADP+ + H2O (R08014, EC 1.-.-.-). Catalysed by N-ethylmaleimide reductase: MJO58_08185.
2,4-Diamino-6-nitrotoluene <=> 2,4-Diamino-6-hydroxylaminotoluene (R08034, EC 1.12.99.6). Catalysed by hydrogenase large subunit: MJO58_09275; hydrogenase small subunit: MJO58_09280.
2,4-Diamino-6-nitrotoluene <=> 4-Acetamido-2-amino-6-nitrotoluene. 2,4-Diamino-6-nitrotoluene + Acetyl-CoA <=> 4-Acetamido-2-amino-6-nitrotoluene + CoA (R08036, EC 2.3.1.5). Catalysed by arylamine N-acetyltransferase: MJO58_25065.
Trinitrotoluene <=> 4-Hydroxylamino-2,6-dinitrotoluene. Trinitrotoluene + 2 NADH + 2 H+ <=> 4-Hydroxylamino-2,6-dinitrotoluene + 2 NAD+ + H2O (R08017, EC 1.-.-.-). Catalysed by N-ethylmaleimide reductase: MJO58_08185.
Trinitrotoluene <=> 2-Hydroxylamino-4,6-dinitrotoluene. Trinitrotoluene + 2 NADH + 2 H+ <=> 2-Hydroxylamino-4,6-dinitrotoluene + 2 NAD+ + H2O (R08042, EC 1.-.-.-). Catalysed by N-ethylmaleimide reductase: MJO58_08185.
Links (R)-(+)-Citronellal and Citronellate. (R)-(+)-Citronellal + NAD+ + H2O <=> Citronellate + NADH + H+ (R08087, EC 1.2.1.-). Catalysed by citronellol/citronellal dehydrogenase: MJO58_06545, MJO58_07785.
Links (S)-(-)-Citronellal and Citronellate. (S)-(-)-Citronellal + NAD+ + H2O <=> Citronellate + NADH + H+ (R08096, EC 1.2.1.-). Catalysed by citronellol/citronellal dehydrogenase: MJO58_06545, MJO58_07785.
5-Fluoromuconolactone <=> 2-Maleylacetate. 5-Fluoromuconolactone + H2O <=> 2-Maleylacetate + Hydrofluoric acid (R08120, EC 3.1.1.45). Catalysed by carboxymethylenebutenolidase: MJO58_15725, MJO58_21650.
4-Fluoromuconolactone <=> 2-Maleylacetate. 4-Fluoromuconolactone + H2O <=> 2-Maleylacetate + Hydrofluoric acid (R08121, EC 3.1.1.45). Catalysed by carboxymethylenebutenolidase: MJO58_15725, MJO58_21650.
2,3,5-Trichlorodienelactone <=> 2,3,5-Trichloromaleylacetate. 2,3,5-Trichlorodienelactone + H2O <=> 2,3,5-Trichloromaleylacetate (R09136, EC 3.1.1.45). Catalysed by carboxymethylenebutenolidase: MJO58_15725, MJO58_21650.
3-Chloro-2-methyldienelactone <=> 3-Chloro-2-methylmaleylacetate. 3-Chloro-2-methyldienelactone + H2O <=> 3-Chloro-2-methylmaleylacetate (R09220, EC 3.1.1.45). Catalysed by carboxymethylenebutenolidase: MJO58_15725, MJO58_21650.
2-Chloro-5-methyl-cis-dienelactone <=> 2-Chloro-5-methylmaleylacetate. 2-Chloro-5-methyl-cis-dienelactone + H2O <=> 2-Chloro-5-methylmaleylacetate (R09222, EC 3.1.1.45). Catalysed by carboxymethylenebutenolidase: MJO58_15725, MJO58_21650.
(S)-Limonene <=> (4S)-Limonene-1,2-epoxide. (S)-Limonene + NADH + H+ + Oxygen <=> (4S)-Limonene-1,2-epoxide + NAD+ + H2O (R09385, EC 1.14.13.107). Catalysed by limonene 1,2-monooxygenase: MJO58_14290, MJO58_25370.
(4S)-Limonene-1,2-epoxide <=> (1R,2R,4S)-Limonene-1,2-diol. (4S)-Limonene-1,2-epoxide + H2O <=> (1R,2R,4S)-Limonene-1,2-diol (R09387, EC 3.3.2.8). Catalysed by limonene-1,2-epoxide hydrolase: MJO58_09725, MJO58_14425, MJO58_14815.
(S)-Limonene <=> (4S)-Limonene-1,2-epoxide. (S)-Limonene + NADPH + Oxygen + H+ <=> (4S)-Limonene-1,2-epoxide + NADP+ + H2O (R09389, EC 1.14.13.107). Catalysed by limonene 1,2-monooxygenase: MJO58_14290, MJO58_25370.
(R)-Limonene <=> Limonene-1,2-epoxide. (R)-Limonene + NADPH + Oxygen + H+ <=> Limonene-1,2-epoxide + NADP+ + H2O (R09393, EC 1.14.13.107). Catalysed by limonene 1,2-monooxygenase: MJO58_14290, MJO58_25370.
Cholesterol <=> Cholest-4-en-3-one. Cholesterol + NAD+ <=> Cholest-4-en-3-one + NADH + H+ (R09920, EC 1.1.1.145, 5.3.3.1). Catalysed by 3beta-hydroxy-Delta5-steroid dehydrogenase / steroid Delta-isomerase: MJO58_21440.
5alpha-Androstane-3,17-dione <=> Androstenedione. 5alpha-Androstane-3,17-dione + Acceptor <=> Androstenedione + Reduced acceptor (R01834, EC 1.3.99.5). Catalysed by 3-oxo-5alpha-steroid 4-dehydrogenase: MJO58_13010.
5-Androstene-3,17-dione <=> Androstenedione (R09955, EC 5.3.3.1). Catalysed by steroid Delta-isomerase: MJO58_20355, MJO58_24515, MJO58_24845.
Links beta-Citronellol and (R)-(+)-Citronellal. beta-Citronellol + NAD+ <=> (R)-(+)-Citronellal + NADH + H+ (R10125, EC 1.1.1.-). Catalysed by citronellol/citronellal dehydrogenase: MJO58_06545, MJO58_07785.
Links (-)-Citronellol and (S)-(-)-Citronellal. (-)-Citronellol + NAD+ <=> (S)-(-)-Citronellal + NADH + H+ (R10126, EC 1.1.1.-). Catalysed by citronellol/citronellal dehydrogenase: MJO58_06545, MJO58_07785.
Methanesulfonic acid <=> Sulfite. Methanesulfonic acid + Reduced FMN + Oxygen <=> FMN + Sulfite + H2O + Formaldehyde (R10206, EC 1.14.14.34, 1.14.14.5). Catalysed by alkanesulfonate monooxygenase: MJO58_03970.
3,24-Dioxocholest-4-en-26-oyl-CoA <=> 3-Oxochol-4-en-24-oyl-CoA. 3,24-Dioxocholest-4-en-26-oyl-CoA + CoA <=> 3-Oxochol-4-en-24-oyl-CoA + Propanoyl-CoA (R13467, EC 2.3.1.16). Catalysed by acetyl-CoA acyltransferase: MJO58_24955, MJO58_25015, MJO58_06420, MJO58_09445, MJO58_21185, MJO58_23680.
3-Oxochol-4-en-24-oyl-CoA <=> 3-Oxochol-4,22-dien-24-oyl-CoA. 3-Oxochol-4-en-24-oyl-CoA + Acceptor <=> 3-Oxochol-4,22-dien-24-oyl-CoA + Reduced acceptor (R13468, EC 1.3.99.-). Catalysed by 3-oxochol-4-en-24-oyl-CoA dehydrogenase: MJO58_25140.
(22S)-Hydroxy-3-oxochol-4-en-24-oyl-CoA <=> 3,22-Dioxochol-4-en-24-oyl-CoA. (22S)-Hydroxy-3-oxochol-4-en-24-oyl-CoA + NAD+ <=> 3,22-Dioxochol-4-en-24-oyl-CoA + NADH + H+ (R13470, EC 1.1.1.-). Catalysed by (22S)-hydroxy-3-oxochol-4-en-24-oyl-CoA dehydrogenase: MJO58_24755.
3,22-Dioxochol-4-en-24-oyl-CoA <=> 3-Oxopregnene-20-carboxyl-CoA. 3,22-Dioxochol-4-en-24-oyl-CoA + CoA <=> 3-Oxopregnene-20-carboxyl-CoA + Acetyl-CoA (R13471, EC 2.3.1.16). Catalysed by acetyl-CoA acyltransferase: MJO58_24955, MJO58_25015, MJO58_06420, MJO58_09445, MJO58_21185, MJO58_23680.
3-Oxo-4,17-pregnadiene-20-carboxyl-CoA <=> 17-Hydroxy-3-oxo-4-pregnene-20-carboxyl-CoA. 3-Oxo-4,17-pregnadiene-20-carboxyl-CoA + H2O <=> 17-Hydroxy-3-oxo-4-pregnene-20-carboxyl-CoA (R13473, EC 4.2.1.-). Catalysed by 3-oxo-4,17-pregnadiene-20-carboxyl-CoA hydratase alpha subunit: MJO58_24935; 3-oxo-4,17-pregnadiene-20-carboxyl-CoA hydratase beta subunit: MJO58_24930.
17-Hydroxy-3-oxo-4-pregnene-20-carboxyl-CoA <=> Androstenedione. 17-Hydroxy-3-oxo-4-pregnene-20-carboxyl-CoA <=> Androstenedione + Propanoyl-CoA (R13474, EC 4.1.3.-). Catalysed by 17-hydroxy-3-oxo-4-pregnene-20-carboxyl-CoA lyase: MJO58_24925.
(2E)-3-[(3aS,4S,5R,7aS)-5-Hydroxy-7a-methyl-1-oxooctahydro-1H-inden-4-yl]prop-2-enoyl-CoA <=> 3-[(3aS,4S,5R,7aS)-5-Hydroxy-7a-methyl-1-oxooctahydro-1H-inden-4-yl]-3-hydroxypropanoyl-CoA. (2E)-3-[(3aS,4S,5R,7aS)-5-Hydroxy-7a-methyl-1-oxooctahydro-1H-inden-4-yl]prop-2-enoyl-CoA + H2O <=> 3-[(3aS,4S,5R,7aS)-5-Hydroxy-7a-methyl-1-oxooctahydro-1H-inden-4-yl]-3-hydroxypropanoyl-CoA (R13477, EC 4.2.1.-). Catalysed by enoyl-CoA hydratase: MJO58_01510.
3-[(3aS,4S,5R,7aS)-5-Hydroxy-7a-methyl-1-oxooctahydro-1H-inden-4-yl]-3-oxopropanoyl-CoA <=> (3aS,4S,5R,7aS)-5-Hydroxy-7a-methyl-1-oxooctahydro-1H-indene-4-carboxyl-CoA + Acetyl-CoA. 3-[(3aS,4S,5R,7aS)-5-Hydroxy-7a-methyl-1-oxooctahydro-1H-inden-4-yl]-3-oxopropanoyl-CoA + CoA <=> (3aS,4S,5R,7aS)-5-Hydroxy-7a-methyl-1-oxooctahydro-1H-indene-4-carboxyl-CoA + Acetyl-CoA (R13479, EC 2.3.1.16). Catalysed by acetyl-CoA acyltransferase: MJO58_24955, MJO58_25015, MJO58_06420, MJO58_09445, MJO58_21185, MJO58_23680.
(3aS,4S,5R,7aS)-5-Hydroxy-7a-methyl-1-oxooctahydro-1H-indene-4-carboxyl-CoA <=> (7aS)-7a-Methyl-1,5-dioxo-2,3,5,6,7,7a-hexahydro-1H-indene-4-carboxyl-CoA (R13480). Catalysed by hydroxylacyl dehydrogenase: MJO58_25025; acyl-CoA dehydrogenase: MJO58_25005.
(3R)-2-(2-carboxyethyl)-3-methyl-6-oxocyclohex-1-ene-1-carboxyl-CoA <=> 9-Carboxy-6-methyl-3,7-dioxononanoyl-CoA. (3R)-2-(2-carboxyethyl)-3-methyl-6-oxocyclohex-1-ene-1-carboxyl-CoA + H2O <=> 9-Carboxy-6-methyl-3,7-dioxononanoyl-CoA (R13482, EC 4.1.-.-). Catalysed by COCHEA-CoA hydrolase alpha subunit: MJO58_24995; COCHEA-CoA hydrolase beta subunit: MJO58_25000.
9-Carboxy-6-methyl-3,7-dioxononanoyl-CoA <=> 7-Carboxy-4-methyl-5-oxoheptanoyl-CoA. 9-Carboxy-6-methyl-3,7-dioxononanoyl-CoA + CoA <=> 7-Carboxy-4-methyl-5-oxoheptanoyl-CoA + Acetyl-CoA (R13483, EC 2.3.1.16). Catalysed by acetyl-CoA acyltransferase: MJO58_24955, MJO58_25015, MJO58_06420, MJO58_09445, MJO58_21185, MJO58_23680.

[Other genes on the map]
MJO58_07845: CoA transferase [K01796; EC 5.1.99.4]
MJO58_21140: CoA transferase [K01796; EC 5.1.99.4]
MJO58_23365: CoA transferase [K01796; EC 5.1.99.4]
MJO58_17165: 2Fe-2S iron-sulfur cluster-binding protein [K04755]
MJO58_24945: acyl-CoA/acyl-ACP dehydrogenase [K22821; EC 1.3.99.-]
MJO58_24940: acyl-CoA dehydrogenase family protein [K22822; EC 1.3.99.-]
MJO58_24915: MaoC/PaaZ C-terminal domain-containing protein [K28218; EC 4.2.1.-]
MJO58_25050: acyl-CoA/acyl-ACP dehydrogenase [K28221; EC 1.3.99.-]
MJO58_25030: acyl-CoA dehydrogenase family protein [K28222; EC 1.3.99.-]
MJO58_24980: SDR family oxidoreductase [K28225; EC 1.1.-.-]
MJO58_24990: enoyl-CoA hydratase family protein [K28227; EC 4.1.-.-]
MJO58_25040: acyl-CoA dehydrogenase family protein [K28230; EC 1.3.99.-]
MJO58_25045: acyl-CoA/acyl-ACP dehydrogenase [K28231; EC 1.3.99.-]
MJO58_14390: enoyl-CoA hydratase [K28232; EC 4.2.1.-]
MJO58_24680: enoyl-CoA hydratase [K28232; EC 4.2.1.-]

[Modules complete in this genome]
Pentose phosphate pathway (Pentose phosphate cycle) (M00004)
Pentose phosphate pathway, oxidative phase, glucose-6P => ribulose-5P (M00006)
Pentose phosphate pathway, non-oxidative phase, fructose-6P => ribose-5P (M00007)
Assimilatory sulfate reduction, sulfate => H2S (M00176)
Trans-cinnamate degradation, trans-cinnamate => acetyl-CoA (M00545)
Phosphate acetyltransferase-acetate kinase pathway, acetyl-CoA => acetate (M00579)
CAM (Crassulacean acid metabolism), dark (M00168)
Methylcitrate cycle (M00982)
